One subsystem of Path2Models BMID000000141044, a genome-scale metabolic model of Acetobacter pasteurianus (strain NBRC 3283 / LMG 1513 / CCTM 1153): 1 reaction and 1 gene.
The model assigns no subsystems; reactions are grouped by the KEGG pathway of their KEGG reaction, so a group may be only a fragment of its pathway. Arrows are two-way because the pipeline did not curate directions.

- Dimethylallyl diphosphate + polynucleotide <=> diphosphate(3-) + tRNA containing 6-isopentenyladenosine in the intracellular. delta2-isopentenyl-diphosphate:tRNA isopentenyltransferase (EC 2.5.1.75, 2.5.1.8), encoded by APA01_19280. KEGG R01122.

Subsystem: Zeatin biosynthesis